Gut microbiome atlas model msp_0517: Ubiquinone and other terpenoid-quinone biosynthesis
Organism: Bacteroidales bacterium H10 (metagenomic species pangenome msp_0517)
19 reactions.
The model file names no subsystems; reactions are grouped by the subsystem or pathway that their identifiers have in BiGG, VMH, KEGG or MetaCyc, so a group may be only a fragment of its pathway.

1. L-Tyrosine:2-oxoglutarate aminotransferase (rxn00527), EC 2.6.1.1, 2.6.1.1, 2.6.1.9, 2.6.1.5, 2.6.1.57, 2.6.1.9
   2-Oxoglutarate + L-Tyrosine <-> L-Glutamate + p-hydroxyphenylpyruvate  (cytosol)

2. Chorismate hydroxymutase (rxn01258), EC 5.4.4.2, 5.4.99.6
   Chorismate <-> Isochorismate  (cytosol)

3. 2-succinyl-5-enolpyruvyl-6-hydroxy-3-cyclohexene-1-carboxylate (rxn11702), EC 2.2.1.9
   2-Oxoglutarate + H+ + Isochorismate -> CO2 + 2-Succinyl-5-enolpyruvyl-6-hydroxy-3-cyclohexene-1-carboxylate  (cytosol)

4. 2-succinyl-6-hydroxy-2,4-cyclohexadiene-1-carboxylate synthase (rxn11703), EC 4.2.99.20
   2-Succinyl-5-enolpyruvyl-6-hydroxy-3-cyclohexene-1-carboxylate -> Pyruvate + SHCHC  (cytosol)

5. O-succinylbenzoate-CoA synthase (rxn02832), EC 4.2.1.-, 4.2.1.113
   SHCHC -> H2O + Succinylbenzoate  (cytosol)

6. O-Succinylbenzoate:CoA ligase (AMP-forming) (rxn02831), EC 6.2.1.26
   ATP + CoA + H+ + Succinylbenzoate -> PPi + AMP + Succinylbenzoyl-CoA  (cytosol)

7. rxn05024, EC 4.1.3.36
   H+ + Succinylbenzoyl-CoA -> H2O + 1,4-Dihydroxy-2-naphthoyl-CoA  (cytosol)

8. S-adenosyl-L-methionine:3-hexaprenyl-4,5-dihydroxylate (rxn03224), EC 2.1.1.114
   S-Adenosyl-L-methionine + 3-Hexaprenyl-4,5-dihydroxybenzoate -> S-Adenosyl-homocysteine + H+ + 3-Hexaprenyl-4-hydroxy-5-methoxybenzoate  (cytosol)

9. S-adenosyl-L-methionine:2-nonaprenyl-3-methyl-5-hydroxy-6-methoxy- (rxn05003), EC 2.1.1.64
   S-Adenosyl-L-methionine + 3-Demethylubiquinone-9 <-> S-Adenosyl-homocysteine + Ubiquinone-9  (cytosol)

10. 3-demethylubiquinone-9 3-o-methyltransferase (rxn11946), EC 2.1.1.64
   S-Adenosyl-L-methionine + 2-Octaprenyl-3-methyl-5-hydroxy-6-methoxy-1,4-benzoquinone <-> S-Adenosyl-homocysteine + Ubiquinone-8  (cytosol)

11. 2-hexaprenyl-3-methyl-5-hydroxy-6-methoxy-1,4-benzoquinone methyltransferase, mitochondrial (rxn13186), EC 2.1.1.114
   S-Adenosyl-L-methionine + 2-Hexaprenyl-3-methyl-5-hydroxy-6-methoxy-1,4-benzoquinone <-> S-Adenosyl-homocysteine + H+ + Ubiquinone-6  (cytosol)

12. S-adenosyl-L-methionine:3-polyprenylcatechol 1-O-methyltransferase (rxn14029), EC 2.1.1.-
   S-Adenosyl-L-methionine + 3-Polyprenylcatechol <-> S-Adenosyl-homocysteine + 2-Polyprenyl-6-methoxyphenol  (cytosol)

13. S-adenosyl-L-methionine:3-Polyprenyl-4,5-dihydroxylate5-O-methyltransferase (rxn14042), EC 2.1.1.114
   S-Adenosyl-L-methionine + 3-Polyprenyl-4,5-dihydroxybenzoate <-> S-Adenosyl-homocysteine + 3-Polyprenyl-4-hydroxy-5-methoxybenzoate  (cytosol)

14. 2-octaprenyl-6-hydroxyphenol methylase (rxn03395), EC 2.1.1.64
   S-Adenosyl-L-methionine + 2-Octaprenyl-6-hydroxyphenol -> S-Adenosyl-homocysteine + H+ + 2-Octaprenyl-6-methoxyphenol  (cytosol)

15. rxn03397, EC 2.1.1.-
   S-Adenosyl-L-methionine + 2-Octaprenyl-6-methoxy-1,4-benzoquinone -> S-Adenosyl-homocysteine + H+ + 2-Octaprenyl-3-methyl-6-methoxy-1,4-benzoquinone  (cytosol)

16. rxn04673, EC 2.5.1.-
   1-4-Dihydroxy-2-naphthoate + Phytyl diphosphate -> CO2 + PPi + H+ + Demethylphylloquinone  (cytosol)

17. rxn04674, EC 2.1.1.-
   S-Adenosyl-L-methionine + Demethylphylloquinone -> S-Adenosyl-homocysteine + H+ + Vitamin K1  (cytosol)

18. s-adenosylmethione:2-demethylmenaquinol methyltransferase (rxn06831), EC 2.1.1.-
   S-Adenosyl-L-methionine + H+ + 2dmmq7 -> S-Adenosyl-homocysteine + mql7  (cytosol)

19. rxn07332, EC 2.1.1.-, 2.1.1.295
   S-Adenosyl-L-methionine + 2-Methyl-6-phytylquinol -> S-Adenosyl-homocysteine + H+ + 2,3-Dimethyl-5-phytylquinol  (cytosol)